Transport [c, ce] in Saccharomyces cerevisiae S288C
Subsystem of Model Exported from COBRA Toolbox (hongzhonglu/yeast_GEM_multi_omics_analysis), a genome-scale metabolic model of Saccharomyces cerevisiae S288C. It holds 33 reactions and 7 genes.

reaction | equation | compartment | EC | gene rule | PMID
ergosterol transport | ergosterol (s_0665) <=> ergosterol (s_0666) | cytoplasm | - | PDR11 or AUS1 | -
fecosterol transport | fecosterol (s_0699) <=> fecosterol (s_0700) | cytoplasm | - | PDR11 or AUS1 | -
(1->3)-beta-D-glucan transport | (1->3)-beta-D-glucan (s_0001) <=> (1->3)-beta-D-glucan (s_0002) | cytoplasm | - | - | -
choline transport | choline (s_0511) <=> choline (s_0512) | cytoplasm | - | HNM1 or PNS1 | -
zymosterol transport | zymosterol (s_1568) <=> zymosterol (s_1569) | cytoplasm | - | PDR11 or AUS1 | -
ATP transport, cytoplasm-cell envelope | ATP (s_0434) <=> ATP (s_2856) | cytoplasm | - | - | -
ADP transport, cytoplasm-cell envelope | ADP (s_0394) <=> ADP (s_3324) | cytoplasm | - | - | -
H+ transport, cytoplasm-cell envelope | H+ (s_0794) <=> H+ (s_0793) | cytoplasm | - | - | -
phosphate transport, cytoplasm-cell envelope | phosphate (s_1322) <=> phosphate (s_3536) | cytoplasm | - | PHO87 or PHO90 or PHO84 | -
palmitate transport, cell envelope-cytoplasm | palmitate (s_3463) <=> palmitate (s_1286) | cytoplasm | - | - | -
palmitoleate transport, cell envelope-cytoplasm | palmitoleate (s_3451) <=> palmitoleate (s_1293) | cytoplasm | - | - | -
stearate transport, cell envelope-cytoplasm | stearate (s_3464) <=> stearate (s_1449) | cytoplasm | - | - | -
oleate transport, cell envelope-cytoplasm | oleate (s_3459) <=> oleate (s_1260) | cytoplasm | - | - | -
icosanoyl-CoA transport, cell envelope-cytoplasm | icosanoyl-CoA (s_2861) <=> icosanoyl-CoA (s_2878) | cytoplasm | - | - | -
docosanoyl-CoA transport, cell envelope-cytoplasm | docosanoyl-CoA (s_2863) <=> docosanoyl-CoA (s_2880) | cytoplasm | - | - | -
tetracosanoyl-CoA transport, cell envelope-cytoplasm | tetracosanoyl-CoA (s_2865) <=> tetracosanoyl-CoA (s_1479) | cytoplasm | - | - | -
hexacosanoyl-CoA transport, cell envelope-cytoplasm | hexacosanoyl-CoA (s_2867) <=> hexacosanoyl-CoA (s_0816) | cytoplasm | - | - | -
1-phosphatidyl-1D-myo-inositol 4,5-bisphosphate (1-16:0, 2-16:1) transport, cell envelope-cytoplasm | 1-phosphatidyl-1D-myo-inositol 4,5-bisphosphate (1-16:0, 2-16:1) (s_3408) <=> 1-phosphatidyl-1D-myo-inositol 4,5-bisphosphate (1-16:0, 2-16:1) (s_3496) | cytoplasm | - | - | -
1-phosphatidyl-1D-myo-inositol 4,5-bisphosphate (1-16:1, 2-16:1) transport, cell envelope-cytoplasm | 1-phosphatidyl-1D-myo-inositol 4,5-bisphosphate (1-16:1, 2-16:1) (s_3409) <=> 1-phosphatidyl-1D-myo-inositol 4,5-bisphosphate (1-16:1, 2-16:1) (s_3499) | cytoplasm | - | - | -
1-phosphatidyl-1D-myo-inositol 4,5-bisphosphate (1-18:0, 2-16:1) transport, cell envelope-cytoplasm | 1-phosphatidyl-1D-myo-inositol 4,5-bisphosphate (1-18:0, 2-16:1) (s_3410) <=> 1-phosphatidyl-1D-myo-inositol 4,5-bisphosphate (1-18:0, 2-16:1) (s_3501) | cytoplasm | - | - | -
1-phosphatidyl-1D-myo-inositol 4,5-bisphosphate (1-18:1, 2-16:1) transport, cell envelope-cytoplasm | 1-phosphatidyl-1D-myo-inositol 4,5-bisphosphate (1-18:1, 2-16:1) (s_3411) <=> 1-phosphatidyl-1D-myo-inositol 4,5-bisphosphate (1-18:1, 2-16:1) (s_3503) | cytoplasm | - | - | -
1-phosphatidyl-1D-myo-inositol 4,5-bisphosphate (1-16:0, 2-18:1) transport, cell envelope-cytoplasm | 1-phosphatidyl-1D-myo-inositol 4,5-bisphosphate (1-16:0, 2-18:1) (s_3412) <=> 1-phosphatidyl-1D-myo-inositol 4,5-bisphosphate (1-16:0, 2-18:1) (s_3505) | cytoplasm | - | - | -
1-phosphatidyl-1D-myo-inositol 4,5-bisphosphate (1-16:1, 2-18:1) transport, cell envelope-cytoplasm | 1-phosphatidyl-1D-myo-inositol 4,5-bisphosphate (1-16:1, 2-18:1) (s_3413) <=> 1-phosphatidyl-1D-myo-inositol 4,5-bisphosphate (1-16:1, 2-18:1) (s_3507) | cytoplasm | - | - | -
1-phosphatidyl-1D-myo-inositol 4,5-bisphosphate (1-18:0, 2-18:1) transport, cell envelope-cytoplasm | 1-phosphatidyl-1D-myo-inositol 4,5-bisphosphate (1-18:0, 2-18:1) (s_3414) <=> 1-phosphatidyl-1D-myo-inositol 4,5-bisphosphate (1-18:0, 2-18:1) (s_3509) | cytoplasm | - | - | -
1-phosphatidyl-1D-myo-inositol 4,5-bisphosphate (1-18:1, 2-18:1) transport, cell envelope-cytoplasm | 1-phosphatidyl-1D-myo-inositol 4,5-bisphosphate (1-18:1, 2-18:1) (s_3415) <=> 1-phosphatidyl-1D-myo-inositol 4,5-bisphosphate (1-18:1, 2-18:1) (s_3511) | cytoplasm | - | - | -
1-phosphatidyl-1D-myo-inositol 4-phosphate (1-16:0, 2-16:1) transport, cell envelope-cytoplasm | 1-phosphatidyl-1D-myo-inositol 4-phosphate (1-16:0, 2-16:1) (s_3325) <=> 1-phosphatidyl-1D-myo-inositol 4-phosphate (1-16:0, 2-16:1) (s_3576) | cytoplasm | - | - | -
1-phosphatidyl-1D-myo-inositol 4-phosphate (1-16:1, 2-16:1) transport, cell envelope-cytoplasm | 1-phosphatidyl-1D-myo-inositol 4-phosphate (1-16:1, 2-16:1) (s_3327) <=> 1-phosphatidyl-1D-myo-inositol 4-phosphate (1-16:1, 2-16:1) (s_3577) | cytoplasm | - | - | -
1-phosphatidyl-1D-myo-inositol 4-phosphate (1-18:0, 2-16:1) transport, cell envelope-cytoplasm | 1-phosphatidyl-1D-myo-inositol 4-phosphate (1-18:0, 2-16:1) (s_3329) <=> 1-phosphatidyl-1D-myo-inositol 4-phosphate (1-18:0, 2-16:1) (s_3578) | cytoplasm | - | - | -
1-phosphatidyl-1D-myo-inositol 4-phosphate (1-18:1, 2-16:1) transport, cell envelope-cytoplasm | 1-phosphatidyl-1D-myo-inositol 4-phosphate (1-18:1, 2-16:1) (s_3331) <=> 1-phosphatidyl-1D-myo-inositol 4-phosphate (1-18:1, 2-16:1) (s_3579) | cytoplasm | - | - | -
1-phosphatidyl-1D-myo-inositol 4-phosphate (1-16:0, 2-18:1) transport, cell envelope-cytoplasm | 1-phosphatidyl-1D-myo-inositol 4-phosphate (1-16:0, 2-18:1) (s_3333) <=> 1-phosphatidyl-1D-myo-inositol 4-phosphate (1-16:0, 2-18:1) (s_3580) | cytoplasm | - | - | -
1-phosphatidyl-1D-myo-inositol 4-phosphate (1-16:1, 2-18:1) transport, cell envelope-cytoplasm | 1-phosphatidyl-1D-myo-inositol 4-phosphate (1-16:1, 2-18:1) (s_3335) <=> 1-phosphatidyl-1D-myo-inositol 4-phosphate (1-16:1, 2-18:1) (s_3581) | cytoplasm | - | - | -
1-phosphatidyl-1D-myo-inositol 4-phosphate (1-18:0, 2-18:1) transport, cell envelope-cytoplasm | 1-phosphatidyl-1D-myo-inositol 4-phosphate (1-18:0, 2-18:1) (s_3337) <=> 1-phosphatidyl-1D-myo-inositol 4-phosphate (1-18:0, 2-18:1) (s_3582) | cytoplasm | - | - | -
1-phosphatidyl-1D-myo-inositol 4-phosphate (1-18:1, 2-18:1) transport, cell envelope-cytoplasm | 1-phosphatidyl-1D-myo-inositol 4-phosphate (1-18:1, 2-18:1) (s_3339) <=> 1-phosphatidyl-1D-myo-inositol 4-phosphate (1-18:1, 2-18:1) (s_3583) | cytoplasm | - | - | -